bin.3.orig (franciscozorrilla/metaGEM): Nucleotide Salvage Pathway
Organism: an organism or community that the file does not name
58 reactions and 16 genes.
The model file names no subsystems; reactions are grouped by the subsystem or pathway that their identifiers have in BiGG, VMH, KEGG or MetaCyc, so a group may be only a fragment of its pathway.

1. Adenylate kinase, EC 2.7.4.3
   AMP + ATP <=> 2 ADP  (cytosol)
   Genes: NODE_258_length_7714_cov_3_658310

2. Adentylate kinase (GTP), EC 2.7.4.4
   AMP + GTP <=> ADP + GDP  (cytosol)
   Genes: NODE_258_length_7714_cov_3_658310

3. Adentylate kinase (ITP)
   AMP + ITP <=> ADP + IDP  (cytosol)
   Genes: NODE_258_length_7714_cov_3_658310

4. Ap4A synthetase, EC 2.7.7
   2 ATP + H+ => P1,P4-Bis(5'-adenosyl) tetraphosphate + Diphosphate  (cytosol)
   Genes: NODE_1654_length_2503_cov_3_659722

5. Ap4A hydrolase, EC 3.6.1.41
   P1,P4-Bis(5'-adenosyl) tetraphosphate + H2O => 2 ADP + 2 H+  (cytosol)

6. Cytosine deaminase, EC 3.5.4.1
   Cytosine + H+ + H2O => Ammonium + Uracil  (cytosol)
   Genes: NODE_568_length_4856_cov_3_264945

7. Dihydrouracil dehydrogenase (NAD), EC 1.3.1.1
   5,6-dihydrouracil + Nicotinamide adenine dinucleotide <=> H+ + Nicotinamide adenine dinucleotide - reduced + Uracil  (cytosol)
   Genes: NODE_360_length_6366_cov_3_102678

8. Deoxyuridine phosphorylase, EC 2.4.2.4
   Deoxyuridine + Phosphate <=> 2-Deoxy-D-ribose 1-phosphate + Uracil  (cytosol)
   Genes: NODE_1049_length_3328_cov_3_554843 or NODE_347_length_6495_cov_3_248758

9. Purine-nucleoside phosphorylase (Deoxyadenosine), EC 2.4.2.1
   Deoxyadenosine + Phosphate <=> 2-Deoxy-D-ribose 1-phosphate + Adenine  (cytosol)
   Genes: NODE_1049_length_3328_cov_3_554843 or NODE_347_length_6495_cov_3_248758

10. Purine-nucleoside phosphorylase (Deoxyguanosine), EC 2.4.2.4
   Deoxyguanosine + Phosphate <=> 2-Deoxy-D-ribose 1-phosphate + Guanine  (cytosol)
   Genes: NODE_1049_length_3328_cov_3_554843 or NODE_347_length_6495_cov_3_248758

11. Purine-nucleoside phosphorylase (Deoxyinosine), EC 2.4.2.4
   Deoxyinosine + Phosphate <=> 2-Deoxy-D-ribose 1-phosphate + Hypoxanthine  (cytosol)
   Genes: NODE_1049_length_3328_cov_3_554843 or NODE_347_length_6495_cov_3_248758

12. Thymidine phosphorylase, EC 2.4.2.4
   Phosphate + Thymidine <=> 2-Deoxy-D-ribose 1-phosphate + Thymine  (cytosol)

13. Hypoxanthine dehydrogenase, EC 1.17.1.4
   H2O + Hypoxanthine + Nicotinamide adenine dinucleotide => H+ + Nicotinamide adenine dinucleotide - reduced + Xanthine  (cytosol)
   Genes: NODE_54_length_17706_cov_3_406832

14. Purine-nucleoside phosphorylase (Xanthosine), EC 2.4.2.1
   Phosphate + Xanthosine <=> Alpha-D-Ribose 1-phosphate + Xanthine  (cytosol)
   Genes: NODE_1049_length_3328_cov_3_554843 or NODE_347_length_6495_cov_3_248758

15. Purine-nucleoside phosphorylase (Adenosine), EC 2.4.2.1
   Adenosine + Phosphate <=> Adenine + Alpha-D-Ribose 1-phosphate  (cytosol)
   Genes: NODE_1049_length_3328_cov_3_554843 or NODE_347_length_6495_cov_3_248758

16. Adenine deaminase, EC 3.5.4.2
   Adenine + H+ + H2O => Hypoxanthine + Ammonium  (cytosol)
   Genes: NODE_143_length_10685_cov_3_408937

17. Hypoxanthine phosphoribosyltransferase (Hypoxanthine), EC 2.4.2.8
   Hypoxanthine + 5-Phospho-alpha-D-ribose 1-diphosphate => IMP + Diphosphate  (cytosol)

18. Purine-nucleoside phosphorylase (Inosine), EC 2.4.2.15
   Inosine + Phosphate <=> Hypoxanthine + Alpha-D-Ribose 1-phosphate  (cytosol)
   Genes: NODE_1049_length_3328_cov_3_554843 or NODE_347_length_6495_cov_3_248758

19. Purine-nucleoside phosphorylase (Guanosine), EC 2.4.2.15
   Guanosine + Phosphate <=> Guanine + Alpha-D-Ribose 1-phosphate  (cytosol)
   Genes: NODE_1049_length_3328_cov_3_554843 or NODE_347_length_6495_cov_3_248758

20. Guanine deaminase, EC 3.5.4.3
   Guanine + H+ + H2O => Ammonium + Xanthine  (cytosol)
   Genes: NODE_491_length_5390_cov_3_241237

21. Xanthine dehydrogenase, EC 1.17.1.4
   H2O + Nicotinamide adenine dinucleotide + Xanthine => H+ + Nicotinamide adenine dinucleotide - reduced + Urate  (cytosol)
   Genes: NODE_54_length_17706_cov_3_406832

22. Pyrimidine-nucleoside phosphorylase (uracil), EC 2.4.2.3
   Phosphate + Uridine <=> Alpha-D-Ribose 1-phosphate + Uracil  (cytosol)
   Genes: NODE_835_length_3853_cov_3_021854

23. Uracil phosphoribosyltransferase, EC 2.4.2.9
   5-Phospho-alpha-D-ribose 1-diphosphate + Uracil => Diphosphate + UMP  (cytosol)
   Genes: NODE_204_length_8958_cov_3_104908

24. 5'-nucleotidase (UMP), EC 3.1.3.5
   H2O + UMP => Phosphate + Uridine  (cytosol)
   Genes: NODE_838_length_3849_cov_2_940959

25. Uridine kinase  ATPUridine, EC 2.7.1.48
   ATP + Uridine => ADP + H+ + UMP  (cytosol)
   Genes: NODE_645_length_4498_cov_2_902318

26. UMP kinase, EC 2.7.4.4
   ATP + UMP <=> ADP + UDP  (cytosol)

27. Uridine kinase (GTP:Uridine), EC 2.7.1.48
   GTP + Uridine => GDP + H+ + UMP  (cytosol)
   Genes: NODE_645_length_4498_cov_2_902318

28. Deoxyadenylate kinase, EC 2.7.4.3
   ATP + DAMP <=> ADP + DADP  (cytosol)
   Genes: NODE_258_length_7714_cov_3_658310

29. Nucleoside-diphosphate kinase (ATP:dADP), EC 2.7.4.6
   ATP + DADP <=> ADP + DATP  (cytosol)
   Genes: NODE_258_length_7714_cov_3_658310

30. Diguanylate cyclase
   2 GTP => 2 Diphosphate + Cyclic diguanosine monophosphate  (cytosol)
   Genes: NODE_646_length_4497_cov_3_413327

31. Inosine hydrolase, EC 3.2.2.8
   H2O + Inosine => Hypoxanthine + D-Ribose  (cytosol)

32. Linear diguanylate phosphodiesterase
   H2O + 5-Phosphoguanylyl(3->5)guanosine => 2 GMP + H+  (cytosol)

33. Guanylate kinase (GMP:ATP), EC 2.7.4.8
   ATP + GMP <=> ADP + GDP  (cytosol)

34. 5'-nucleotidase (GMP), EC 3.1.3.5
   GMP + H2O => Guanosine + Phosphate  (cytosol)
   Genes: NODE_838_length_3849_cov_2_940959

35. Nucleoside-diphosphate kinase (ATP:GDP), EC 2.7.4.6
   ATP + GDP <=> ADP + GTP  (cytosol)
   Genes: NODE_258_length_7714_cov_3_658310

36. Nucleoside-diphosphate kinase (ATP:UDP), EC 2.7.4.6
   ATP + UDP <=> ADP + UTP  (cytosol)
   Genes: NODE_258_length_7714_cov_3_658310

37. Nucleoside-diphosphate kinase (ATP:CDP), EC 2.7.4.6
   ATP + CDP <=> ADP + CTP  (cytosol)
   Genes: NODE_258_length_7714_cov_3_658310

38. Ribonucleoside-triphosphate reductase (CTP) (flavodoxin)
   CTP + 2 Flavodoxin reduced + 2 H+ => DCTP + 2 Flavodoxin semi oxidized + H2O  (cytosol)

39. Nucleoside-diphosphate kinase (ATP:dCDP), EC 2.7.4.6
   ATP + DCDP <=> ADP + DCTP  (cytosol)
   Genes: NODE_258_length_7714_cov_3_658310

40. Nucleoside-diphosphate kinase (ATP:dGDP), EC 2.7.4.6
   ATP + DGDP <=> ADP + DGTP  (cytosol)
   Genes: NODE_258_length_7714_cov_3_658310

41. Nucleoside-diphosphate kinase (ATP:dUDP), EC 2.7.4.6
   ATP + DUDP <=> ADP + DUTP  (cytosol)
   Genes: NODE_258_length_7714_cov_3_658310

42. 5'-nucleotidase (XMP), EC 3.1.3.5
   H2O + Xanthosine 5'-phosphate => Phosphate + Xanthosine  (cytosol)
   Genes: NODE_838_length_3849_cov_2_940959

43. 5'-nucleotidase (CMP), EC 3.1.3.91
   CMP + H2O => Cytidine + Phosphate  (cytosol)
   Genes: NODE_838_length_3849_cov_2_940959

44. ATP:cytidine 5'-phosphotransferase, EC 2.7.1.48
   ATP + Cytidine => ADP + CMP + H+  (cytosol)
   Genes: NODE_645_length_4498_cov_2_902318

45. Cytidine kinase (GTP), EC 2.7.1.48
   Cytidine + GTP => CMP + GDP + H+  (cytosol)
   Genes: NODE_645_length_4498_cov_2_902318

46. 5'-nucleotidase (dAMP), EC 3.1.3.89
   DAMP + H2O => Deoxyadenosine + Phosphate  (cytosol)
   Genes: NODE_838_length_3849_cov_2_940959

47. 5'-nucleotidase (AMP), EC 3.1.3.5
   AMP + H2O => Adenosine + Phosphate  (cytosol)
   Genes: NODE_838_length_3849_cov_2_940959

48. Adenosine kinase, EC 2.7.1.74
   Adenosine + ATP => ADP + AMP + H+  (cytosol)
   Genes: NODE_258_length_7714_cov_3_658310

49. Pyruvate kinase(2), EC 2.7.1.40
   H+ + Phosphoenolpyruvate + UDP => Pyruvate + UTP  (cytosol)

50. Ribonucleoside-triphosphate reductase (ATP) (flavodoxin)
   ATP + 2 Flavodoxin reduced + 2 H+ => DATP + 2 Flavodoxin semi oxidized + H2O  (cytosol)

51. Ribonucleoside-triphosphate reductase (GTP) (flavodoxin)
   2 Flavodoxin reduced + GTP + 2 H+ => DGTP + 2 Flavodoxin semi oxidized + H2O  (cytosol)

52. Nicotinate-nucleotide adenylyltransferase, EC 2.7.7.18
   ATP + H+ + Nicotinate D-ribonucleotide <=> Deamino-NAD+ + Diphosphate  (cytosol)

53. DTMP kinase, EC 2.7.4.9
   ATP + DTMP <=> ADP + DTDP  (cytosol)
   Genes: NODE_476_length_5492_cov_3_350009

54. Nucleoside-diphosphate kinase (ATP:dTDP), EC 2.7.4.6
   ATP + DTDP <=> ADP + DTTP  (cytosol)
   Genes: NODE_258_length_7714_cov_3_658310

55. Deoxyuridine kinase (ATP:Deoxyuridine), EC 2.7.1.21
   ATP + Deoxyuridine => ADP + DUMP + H+  (cytosol)

56. 5'-nucleotidase (dUMP), EC 3.1.3.89
   DUMP + H2O => Deoxyuridine + Phosphate  (cytosol)
   Genes: NODE_838_length_3849_cov_2_940959

57. Thymidylate synthase, EC 2.1.1.45
   DUMP + 5,10-Methylenetetrahydrofolate => 7,8-Dihydrofolate + DTMP  (cytosol)
   Genes: NODE_238_length_8115_cov_3_326427

58. 5'-nucleotidase (dTMP), EC 3.1.3.89
   DTMP + H2O => Phosphate + Thymidine  (cytosol)
   Genes: NODE_838_length_3849_cov_2_940959